AGORA2 Salmonella enterica subsp enterica serovar Agona str 41 E 09: Vitamin A metabolism
Organism: Salmonella enterica subsp enterica serovar Agona str 41 E 09
4 reactions and 8 genes.

1. Retinol Dehydrogenase (All-Trans) (RDH1), EC 1.1.1.1, 1.1.1.105
   NAD+ + All-trans-Retinol <-> H+ + NADH + All-trans-Retinal  (cytosol)
   Genes: SA41_RS17320 or SA41_RS24020 or SA41_RS12360 or WP_000864936.1 or WP_000152567.1

2. Retinol Isomerase (11-Cis) (RETI1), EC 5.2.1.7
   All-trans-Retinol <-> 11-cis-retinol  (cytosol)
   Genes: WP_001216339.1

3. Long-Chain-Alcohol O-Fatty-Acyltransferase (HMR_6671), EC 2.3.1.75, 2.3.1.76, 2.3.1.135
   Palmitoyl-CoA (n-C16:0CoA) + 11-cis-retinol <-> 11-Cis-Retinyl-Palmitate + CoA  (cytosol)
   Genes: WP_000086692.1 or SA41_RS13995

4. Acyl-CoA:retinol O-acyltransferase (RTNLAT)
   Acyl coenzyme A + All-trans-Retinol <-> Retinyl Ester + CoA + H+  (cytosol)
   Genes: SA41_RS13995 or WP_000086692.1

Genes: WP_000086692.1, SA41_RS13995, SA41_RS17320, SA41_RS24020, SA41_RS12360, WP_000864936.1, WP_000152567.1, WP_001216339.1